1338035.3 (emmamglass/Bacterial_Pathogens_GENRE_Database): Aminobenzoate degradation
Organism: Campylobacter jejuni 32488
8 reactions and 9 genes.
The model file names no subsystems; reactions are grouped by the subsystem or pathway that their identifiers have in BiGG, VMH, KEGG or MetaCyc, so a group may be only a fragment of its pathway.
The model names genes by KEGG entries, such as cjz:M635_00905. These are probably homologs, not this organism's own genes.

- 4-Hydroxybenzoate + H+ -> Phenol + CO2 in the cytosol. 4-Hydroxybenzoate Carboxy-Lyase (Phenol-Forming) (EC 4.1.1.61), encoded by cjz:M635_00905 or cjl:PJ17_03725.
- Benzoyl phosphate + H2O -> Phosphate + H+ + Benzoate in the cytosol. Benzoyl phosphate phosphohydrolase (EC 3.6.1.7), encoded by laca:LAC1533_1324.
- Cyanobenzene + 2 H2O <-> NH3 + Benzoate in the cytosol. Nitrile aminohydrolase (EC 3.5.5.1), encoded by cjz:M635_00990.
- (S)-4-Hydroxymandelate + A <-> 4-Hydroxybenzoylformate + AH2 in the cytosol. rxn06609 (EC 1.1.99.31), encoded by bhm:D558_0941.
- FMN + (S)-Mandelate <-> FMNH2 + Benzoylformate in the cytosol. (S)-2-Hydroxy-2-Phenylacetate:Acceptor 2-Oxidoreductase (EC 1.1.99.31), encoded by bhm:D558_0941.
- Benzamide + H2O -> NH3 + Benzoate in the cytosol. Acylamide aminohydrolase (EC 3.5.1.4), encoded by lagg:B0E33_10030 or vei:Veis_0353.
- Vanillin + H2O + NAD <-> Vanillate + NADH + 2 H+ in the cytosol. vanillin:NAD oxidoreductase (EC 1.2.1.67), encoded by phr:C6569_00880.
- 4-Nitrophenyl phosphate + H2O <-> PNP + Phosphate in the cytosol. 4-Nitrophenylphosphatase (EC 3.1.3.1, 3.1.3.2, 3.1.3.41), encoded by trd:THERU_05875.